Methionine and cysteine metabolism in Alloprevotella tannerae ATCC 51259
Subsystem of AGORA 1.03 Alloprevotella tannerae ATCC 51259, a genome-scale metabolic model of Alloprevotella tannerae ATCC 51259. It holds 8 reactions and 12 genes.

- S-Adenosyl-L-homocysteine + H2O ⇌ Adenine + S-Ribosyl-L-homocysteine in the cytosol. S-adenosylhomocysteine nucleosidase reversible (EC 3.2.2.9), encoded by (g.2651.peg.1342 or g.2651.peg.3018) and (g.2651.peg.3018 or g.2651.peg.1342).
- H2O + S-Ribosyl-L-homocysteine → L-homocysteine + D-ribose in the cytosol. ribosylhomocysteinase, no gene assigned.
- L-homocysteine + L-serine → L-cystathionine + H2O in the cytosol. Cystathionine Beta-Synthase (EC 4.2.1.22), no gene assigned.
- L-cystathionine + H2O → 2-Oxobutanoate + L-cysteine + Ammonium in the cytosol. Cystathionine G-Lyase (EC 4.4.1.1), no gene assigned.
- S-Ribosyl-L-homocysteine → 4,5-dihydroxy-2,3-pentanedione + L-homocysteine in the cytosol. S-ribosylhomocysteine cleavage enzyme (EC 4.4.1.21), encoded by g.2651.peg.2196 or g.2651.peg.282.
- ATP + H2O + L-methionine → S-Adenosyl-L-methionine + phosphate + Diphosphate in the cytosol. Methionine Adenosyltransferase (EC 2.5.1.6), encoded by g.2651.peg.1563 or g.2651.peg.212 or g.2651.peg.2121 or g.2651.peg.4653.
- Phosphoadenosine phosphosulfate + Reduced thioredoxin → 2 H+ + adenosine 3,5-bismonophosphate(4-) + Sulfite + Oxidized thioredoxin in the cytosol. RE3009C, encoded by (g.2651.peg.1575 or g.2651.peg.1859) and unknown gene.
- L-serine → Ammonium + pyruvate in the cytosol. L-Serine Ammonia-Lyase Ec:4.3.1.17, encoded by (g.2651.peg.3852 or g.2651.peg.3064) and (g.2651.peg.3064 or g.2651.peg.3852).